2702.493 (emmamglass/bacterialvaginosis_interactions): Drug metabolism - cytochrome P450
Organism: Gardnerella vaginalis
4 reactions and 2 genes.
The model file names no subsystems; reactions are grouped by the subsystem or pathway that their identifiers have in BiGG, VMH, KEGG or MetaCyc, so a group may be only a fragment of its pathway.
Identifiers like gvg:HMPREF0421_20841 are KEGG genes, often of other species, which seem to stand in for this genome's matching genes.

1. 2-phenyl-1,3-propanediol monocarbamate:NAD+ oxidoreductase, EC 1.1.1.1
   2-Phenyl-1,3-propanediol monocarbamate + NAD <-> 3-Carbamoyl-2-phenylpropionaldehyde + NADH + H+  (cytosol)
   Genes: gvg:HMPREF0421_20841

2. 4-hydroxy-5-phenyltetrahydro-1,3-oxazin-2-one:NAD+ oxidoreductase, EC 1.1.1.1
   4-Hydroxy-5-phenyltetrahydro-1,3-oxazin-2-one + NAD -> 5-Phenyl-1,3-oxazinane-2,4-dione + NADH + H+  (cytosol)
   Genes: gvg:HMPREF0421_20841

3. alcophosphamide:NAD+ oxidoreductase, EC 1.1.1.1
   Aldophosphamide + NADH + H+ <-> Alcophosphamide + NAD  (cytosol)
   Genes: gvg:HMPREF0421_20841

4. 4-Glutathionyl Cyclophosphamide Hydrolase, EC 2.5.1.18
   GSH + Aldophosphamide <-> 4-Glutathionyl cyclophosphamide + H2O  (cytosol)
   Genes: abs:AZOBR_p1130155

Genes: gvg:HMPREF0421_20841, abs:AZOBR_p1130155